A KEGG organism pathway
Organism: Escherichia coli DH1 (Prokaryotes > Bacteria > Enterobacteria > Escherichia)
The steps and any description are KEGG's general ones. This genome's genes are matched to them by orthology.

[Reaction sequence 1]
(1) Acetyl-CoA <=> Acetyl phosphate. Acetyl-CoA + Orthophosphate <=> CoA + Acetyl phosphate (R00230, EC 2.3.1.8). Catalysed by phosphate acetyltransferase: EcDH1_1359.
(2) Acetyl phosphate <=> Acetate. ATP + Acetate <=> ADP + Acetyl phosphate (R00315, EC 2.7.2.1). Catalysed by acetate kinase: EcDH1_1360.

[Reaction sequence 2 (genes listed for only part of it)]
(1) Acetyl-CoA => Pyruvate. 2 Reduced ferredoxin + Acetyl-CoA + CO2 + 2 H+ <=> 2 Oxidized ferredoxin + Pyruvate + CoA (R01196, EC 1.2.7.1). Catalysed by pyruvate-ferredoxin/flavodoxin oxidoreductase: EcDH1_2268. Alternatively: Pyruvate + CoA + Oxidized flavodoxin <=> Acetyl-CoA + CO2 + Reduced flavodoxin (R10866, EC 1.2.8.1). Catalysed by pyruvate-ferredoxin/flavodoxin oxidoreductase: EcDH1_2268.
(2) Pyruvate => Phosphoenolpyruvate. ATP + Pyruvate + H2O <=> AMP + Phosphoenolpyruvate + Orthophosphate (R00199, EC 2.7.9.2). Catalysed by pyruvate, water dikinase: EcDH1_1940.
(3) Phosphoenolpyruvate => Oxaloacetate. Orthophosphate + Oxaloacetate <=> H2O + Phosphoenolpyruvate + CO2 (R00345, EC 4.1.1.31). Catalysed by phosphoenolpyruvate carboxylase: EcDH1_4030.
(4) Oxaloacetate => (S)-Malate. (S)-Malate + NAD+ <=> Oxaloacetate + NADH + H+ (R00342, EC 1.1.1.37). Catalysed by malate dehydrogenase: EcDH1_0470.
(5) (S)-Malate <=> Fumarate. (S)-Malate <=> Fumarate + H2O (R01082, EC 4.2.1.2). Catalysed by fumarate hydratase D: EcDH1_1967; fumarate hydratase, class I: EcDH1_2031, EcDH1_3870; fumarate hydratase, class II: EcDH1_2032; fumarate hydratase E: EcDH1_0764.
(6) Fumarate <=> Succinate. Quinone + Succinate <=> Hydroquinone + Fumarate (R02164, EC 1.3.5.1). Catalysed by succinate dehydrogenase flavoprotein subunit: EcDH1_2912; succinate dehydrogenase iron-sulfur subunit: EcDH1_2911; succinate dehydrogenase cytochrome b subunit: EcDH1_2914; succinate dehydrogenase membrane anchor subunit: EcDH1_2913; succinate dehydrogenase flavoprotein subunit: EcDH1_3836; succinate dehydrogenase iron-sulfur subunit: EcDH1_3837; succinate dehydrogenase subunit C: EcDH1_3838; succinate dehydrogenase subunit D: EcDH1_3839.
(7) Succinate => Succinyl-CoA. ATP + Succinate + CoA <=> ADP + Orthophosphate + Succinyl-CoA (R00405, EC 6.2.1.5). Catalysed by succinyl-CoA synthetase alpha subunit: EcDH1_2907; succinyl-CoA synthetase beta subunit: EcDH1_2908.
(8) Succinyl-CoA => 2-Oxoglutarate. Reaction R01197. No gene is listed for this step.
(9) 2-Oxoglutarate => Isocitrate. Isocitrate + NADP+ <=> 2-Oxoglutarate + CO2 + NADPH + H+ (R00267, EC 1.1.1.42). Catalysed by isocitrate dehydrogenase: EcDH1_2511.
(10) Isocitrate => cis-Aconitate. Isocitrate <=> cis-Aconitate + H2O (R01900, EC 4.2.1.3). Catalysed by aconitate hydratase: EcDH1_2871, EcDH1_2371; aconitate hydratase 2 / 2-methylisocitrate dehydratase: EcDH1_3484.
(11) cis-Aconitate => Citrate. Citrate <=> cis-Aconitate + H2O (R01325, EC 4.2.1.3). Catalysed by aconitate hydratase: EcDH1_2871, EcDH1_2371; aconitate hydratase 2 / 2-methylisocitrate dehydratase: EcDH1_3484.
(12) Citrate => (3S)-Citryl-CoA. Reaction R01322. No gene is listed for this step.
(13) (3S)-Citryl-CoA => Oxaloacetate + Acetyl-CoA. Reaction R00354. No gene is listed for this step.

[Further reactions]
  Acetyl-CoA => Malonyl-CoA. ATP + Acetyl-CoA + HCO3- <=> ADP + Orthophosphate + Malonyl-CoA (R00742, EC 6.4.1.2). Catalysed by acetyl-CoA carboxylase, biotin carboxylase subunit: EcDH1_0450; acetyl-CoA carboxylase carboxyl transferase subunit alpha: EcDH1_3418; acetyl-CoA carboxylase carboxyl transferase subunit beta: EcDH1_1340; acetyl-CoA carboxylase biotin carboxyl carrier protein: EcDH1_0451.
  (R)-Methylmalonyl-CoA <=> Succinyl-CoA (R00833, EC 5.4.99.2). Catalysed by methylmalonyl-CoA mutase: EcDH1_0776.
  Acetoacetyl-CoA => Acetyl-CoA. 2 Acetyl-CoA <=> CoA + Acetoacetyl-CoA (R00238, EC 2.3.1.9). Catalysed by acetyl-CoA C-acetyltransferase: EcDH1_0846, EcDH1_1434.
  CO2 => Formate. CO2 + Hydrogen <=> Formate (R12754, EC 1.17.98.5). Catalysed by formate dehydrogenase (hydrogenase) / hydrogen-dependent carbon dioxide reductase: EcDH1_3913.
  10-Formyltetrahydrofolate => 5,10-Methenyltetrahydrofolate. 5,10-Methenyltetrahydrofolate + H2O <=> 10-Formyltetrahydrofolate + H+ (R01655, EC 3.5.4.9). Catalysed by methylenetetrahydrofolate dehydrogenase (NADP+) / methenyltetrahydrofolate cyclohydrolase: EcDH1_3084.
  5,10-Methenyltetrahydrofolate => 5,10-Methylenetetrahydrofolate. 5,10-Methylenetetrahydrofolate + NADP+ <=> 5,10-Methenyltetrahydrofolate + NADPH (R01220, EC 1.5.1.5). Catalysed by methylenetetrahydrofolate dehydrogenase (NADP+) / methenyltetrahydrofolate cyclohydrolase: EcDH1_3084.
  5,10-Methylenetetrahydrofolate => 5-Methyltetrahydrofolate. 5-Methyltetrahydrofolate + NAD+ <=> 5,10-Methylenetetrahydrofolate + NADH + H+ (R07168, EC 1.5.1.54). Catalysed by methylenetetrahydrofolate reductase (NADH): EcDH1_4044.
  Acetate => Acetyl-CoA. ATP + Acetate + CoA <=> AMP + Diphosphate + Acetyl-CoA (R00235, EC 6.2.1.1). Catalysed by acetyl-CoA synthetase: EcDH1_3923.

This pathway is Carbon fixation pathways in prokaryotes - Escherichia coli DH1.
KEGG pathway edh00720
Class: Metabolism > Energy metabolism

[Modules complete in this genome]
  Phosphate acetyltransferase-acetate kinase pathway, acetyl-CoA => acetate (M00579)
